Drug metabolism in Homo sapiens (part 4 of 4)
Subsystem of blankName (saracardoso/Metabolic_Models), a genome-scale metabolic model of Homo sapiens. It holds 572 reactions and 55 genes.

424. efflux of cerivastatin-M24 into bile
   ATP [cytosol] + H2O [cytosol] + cerivastatin-M24 [cytosol] -> ADP [cytosol] + H+ [cytosol] + Pi [cytosol] + cerivastatin-M24 [extracellular]
   Genes: ABCG2 Closed in the default model.

425. exit of cerivastatin-M24 into hepatic vein
   cerivastatin-M24 [cytosol] -> cerivastatin-M24 [extracellular]
   Evidence: PMID 10976657 Closed in the default model.

426. exit of cerivastatin-M1 into hepatic vein
   cerivastatin-M1 [cytosol] -> cerivastatin-M1 [extracellular]
   Evidence: PMID 10976657 Closed in the default model.

427. demethylation of cerivastatin-M23 to M24 in hepatocytes, EC 1.14.14.1, 1.14.13.-
   2 H+ + NADPH + O2 + SAH + cerivastatin-M23 -> H2O2 + NADP+ + SAM + cerivastatin-M24  (endoplasmic reticulum)
   Genes: CYP2C8 or CYP3A4
   Evidence: PMID 10976657, 12433802, 9172950, 10976657, 20739906, 9804052, 11129127 Closed in the default model.

428. cerivastatin uptake by hepatocytes by active transport
   ATP [cytosol] + H2O [cytosol] + cerivastatin [extracellular] -> ADP [cytosol] + H+ [cytosol] + Pi [cytosol] + cerivastatin [cytosol]
   Evidence: PMID 10976657 Closed in the default model.

429. efflux of cerivastatin by P-gp or BCRP from the enterocytes into lumen, EC 3.6.3.44
   ATP [cytosol] + H2O [cytosol] + cerivastatin [cytosol] -> ADP [cytosol] + H+ [cytosol] + Pi [cytosol] + cerivastatin [extracellular]
   Genes: ABCB1 or ABCG2
   Evidence: PMID 20103563 Closed in the default model.

430. cerivastatin uptake by enterocytes
   cerivastatin [extracellular] -> cerivastatin [cytosol]
   Evidence: PMID 10976657 Closed in the default model.

431. CRVSitr
   cerivastatin [cytosol] -> cerivastatin [endoplasmic reticulum] Closed in the default model.

432. demethylation of cerivastatin to M1 in hepatocytes, EC 1.14.14.1, 1.14.13.-
   2 H+ + NADPH + O2 + SAH + cerivastatin -> H2O2 + NADP+ + SAM + cerivastatin-M1  (endoplasmic reticulum)
   Genes: CYP2C8 or CYP3A4
   Evidence: PMID 12433802, 9172950, 10976657, 20739906, 9804052, 11129127 Closed in the default model.

433. glucuronidation of cerivastatin-M1, EC 2.4.1.17
   UDP-glucuronate + cerivastatin-M1 -> H+ + UDP + cerivastatin-M1-glucuronide  (endoplasmic reticulum)
   Genes: UGT1A1 or UGT1A3
   Evidence: PMID 9172950, 11950779, 15801541

434. beta-glucuronidase of cerivastatin-M1-glucuronide to M1 form, EC 3.2.1.31
   H2O + cerivastatin-M1-glucuronide -> glucuronate + cerivastatin-M1  (endoplasmic reticulum)
   Genes: GUSB
   Evidence: PMID 9172950, 11950779, 15801541

435. spontaneous conversion of glucuronide to cerivastatin-M22 in hepatocytes
   SAM + cerivastatin-M1-glucuronide -> glucuronate + H+ + SAH + cerivastatin-M22  (endoplasmic reticulum)
   Evidence: PMID 9172950, 11950779, 15801541 Closed in the default model.

436. CRVSM22itr
   cerivastatin-M22 [endoplasmic reticulum] -> cerivastatin-M22 [cytosol] Closed in the default model.

437. de-lactonization of cerivastatin-M22 to cerivastatin-M1 in hepatocytes
   H+ + H2O + SAH + cerivastatin-M22 -> SAM + cerivastatin-M1  (cytosol)
   Evidence: PMID 9172950, 11950779, 15801541 Closed in the default model.

438. efflux of cerivastatin-M1 into bile
   ATP [cytosol] + H2O [cytosol] + cerivastatin-M1 [cytosol] -> ADP [cytosol] + H+ [cytosol] + Pi [cytosol] + cerivastatin-M1 [extracellular]
   Genes: ABCG2 Closed in the default model.

439. hydroxylation of cerivastatin to M23 in hepatocytes, EC 1.14.14.1
   H+ + NADPH + O2 + cerivastatin -> H2O + NADP+ + cerivastatin-M23  (endoplasmic reticulum)
   Genes: CYP2C8
   Evidence: PMID 12433802, 9172950, 10976657, 20739906, 9804052, 11129127 Closed in the default model.

440. glucuronidation of cerivastatin-M23, EC 2.4.1.17
   UDP-glucuronate + cerivastatin-M23 -> H+ + UDP + cerivastatin-M23-glucuronide  (endoplasmic reticulum)
   Genes: UGT1A1 or UGT1A3
   Evidence: PMID 9172950, 11950779, 15801541

441. beta-glucuronidase of cerivastatin-M23-glucuronide to M23 form, EC 3.2.1.31
   H2O + cerivastatin-M23-glucuronide -> glucuronate + cerivastatin-M23  (endoplasmic reticulum)
   Genes: GUSB
   Evidence: PMID 9172950, 11950779, 15801541

442. spontaneous conversion of glucuronide to cerivastatin-M31 in hepatocytes
   SAM + cerivastatin-M23-glucuronide -> glucuronate + H+ + SAH + cerivastatin-M31  (endoplasmic reticulum)
   Evidence: PMID 9172950, 11950779, 15801541 Closed in the default model.

443. cerivastatin uptake by hepatocytes
   HCO3- [cytosol] + cerivastatin [extracellular] -> HCO3- [extracellular] + cerivastatin [cytosol]
   Genes: SLCO1B1 Closed in the default model.

444. uptake of cyclosporine by the enterocytes
   cyclosporine [extracellular] <-> cyclosporine [cytosol]
   Evidence: PMID 1540489

445. efflux of cyclosporine by P-gp from the enterocytes into lumen, EC 3.6.3.44
   ATP [cytosol] + H2O [cytosol] + cyclosporine [cytosol] -> ADP [cytosol] + H+ [cytosol] + Pi [cytosol] + cyclosporine [extracellular]
   Genes: ABCB1
   Evidence: PMID 20103563

446. CSAitr
   cyclosporine [cytosol] <-> cyclosporine [endoplasmic reticulum]

447. formation of deoxy-fluvastatin-dinor, EC 1.3.3.6, 4.2.1.17, 1.1.1.35, 2.3.1.16
   CoA + H2O + NAD+ + fluvastatin -> acetyl-CoA + H+ + H2O2 + NADH + deoxy-fluvastatin-dinor  (peroxisome)
   Genes: ACAA1 or EHHADH or HSD17B4 or ACOX1
   Evidence: PMID 9804052, 8104114 Closed in the default model.

448. oxidation of fluvastatin to N-desisopropyl-fluvastatin in hepatocytes, EC 1.14.13.-
   4 H+ + NADPH + O2 + 3 SAH + fluvastatin -> H2O2 + NADP+ + 3 SAM + N-desisopropyl-fluvastatin  (endoplasmic reticulum)
   Genes: CYP2C9
   Evidence: PMID 10064574, 11368292, 8104114, 9804052 Closed in the default model.

449. excretion of dehydro-gliclazide into bile
   ATP [cytosol] + H2O [cytosol] + dehydro-gliclazide [cytosol] -> ADP [cytosol] + H+ [cytosol] + Pi [cytosol] + dehydro-gliclazide [extracellular]
   Evidence: PMID 1794262 Closed in the default model.

450. dehydrogenation of gliclazide to dehydro-gliclazide in hepatocytes
   NADP+ + Gliclazide -> H+ + NADPH + dehydro-gliclazide  (cytosol)
   Evidence: PMID 8825191 Closed in the default model.

451. excretion of dehydro-gliclazide into hepatic vein
   dehydro-gliclazide [cytosol] -> dehydro-gliclazide [extracellular]
   Evidence: PMID 8825191 Closed in the default model.

452. oxidation of pravastatin to desacyl pravastatin in hepatocytes, EC 1.14.13.-
   6 H+ + NADPH + 5 SAH + pravastatin -> 2 H2O + NADP+ + 5 SAM + desacyl dehydro-pravastatin  (endoplasmic reticulum)
   Genes: CYP3A4
   Evidence: PMID 9929499, 1680649, 9804052, 11192474

453. DSPVSitr
   desacyl dehydro-pravastatin [endoplasmic reticulum] <-> desacyl dehydro-pravastatin [cytosol]

454. efflux of desacyl dehydro-pravastatin into bile
   ATP [cytosol] + H2O [cytosol] + desacyl dehydro-pravastatin [cytosol] -> ADP [cytosol] + H+ [cytosol] + Pi [cytosol] + desacyl dehydro-pravastatin [extracellular]
   Genes: ABCC2 or ABCB11 or ABCG2
   Evidence: PMID 16714062, 17177112 Closed in the default model.

455. exit of desacyl dehydro-pravastatin into hepatic vein
   desacyl dehydro-pravastatin [cytosol] <-> desacyl dehydro-pravastatin [extracellular]
   Evidence: PMID 1680649, 11192473, 9804052, 16714062, 18563955

456. formation of epoxy derivative of tacrolimus in hepatocytes
   3 H+ + O2 + 3 SAH + Tacrolimus -> 3 SAM + 31-O-Desmethyl,19-Hydroxy,37, 39-Epoxy-tacrolimus  (endoplasmic reticulum)
   Evidence: PMID 12190331, 7536652, 17965516, 16501005 Closed in the default model.

457. glucuronidation of fluvastatin
   UDP-glucuronate + fluvastatin -> H+ + UDP + fluvstatin-glucuronide  (endoplasmic reticulum)
   Evidence: PMID 15801541, 11950779, 8104114 Closed in the default model.

458. spontaneous conversion of glucuronide to trans-lactone-fluvastatin in hepatocytes
   fluvstatin-glucuronide -> glucuronate + trans-lactone-fluvastatin  (endoplasmic reticulum)
   Evidence: PMID 15801541, 11950779, 8104114 Closed in the default model.

459. hydrolysis of lactone to fluvastatin in hepatocytes
   H2O + trans-lactone-fluvastatin -> fluvastatin  (endoplasmic reticulum)
   Evidence: PMID 15801541, 11950779, 8104114 Closed in the default model.

460. TLACFVSitr
   trans-lactone-fluvastatin [endoplasmic reticulum] -> trans-lactone-fluvastatin [cytosol] Closed in the default model.

461. exit of trans-lactone-fluvastatin into hepatic vein for excretion in urine
   trans-lactone-fluvastatin [cytosol] -> trans-lactone-fluvastatin [extracellular]
   Evidence: PMID 8104114, 11368292 Closed in the default model.

462. efflux of fluvastatin into bile for excretion into faeces
   ATP [cytosol] + H2O [cytosol] + fluvastatin [cytosol] -> ADP [cytosol] + H+ [cytosol] + Pi [cytosol] + fluvastatin [extracellular] Closed in the default model.

463. uptake of fluvastatin by enterocytes
   HCO3- [cytosol] + fluvastatin [extracellular] -> HCO3- [extracellular] + fluvastatin [cytosol]
   Genes: SLCO2B1 Closed in the default model.

464. efflux of fluvastatin from enterocytes into portal blood
   fluvastatin [cytosol] -> fluvastatin [extracellular]
   Evidence: PMID 11368292 Closed in the default model.

465. threo isomer formation of fluvastatin
   fluvastatin -> threo-isomer of fluvastain  (cytosol)
   Evidence: PMID 8104114 Closed in the default model.

466. exit of threo-isomer of fluvastain into hepatic vein for excretion in urine
   threo-isomer of fluvastain [cytosol] -> threo-isomer of fluvastain [extracellular]
   Evidence: PMID 8104114, 11368292 Closed in the default model.

467. FVSitx
   fluvastatin [cytosol] -> fluvastatin [peroxisome] Closed in the default model.

468. FVSCOAhc
   ATP + CoA + fluvastatin -> AMP + PPi + fluvastatin-CoA form  (cytosol) Closed in the default model.

469. FVSCOAitx
   fluvastatin-CoA form [cytosol] -> fluvastatin-CoA form [peroxisome] Closed in the default model.

470. beta oxidation (4 cycles) & CYP oxidation of fluvastatin-CoA to des-isoproylpropionic-acid-fluvastatin-CoA in hepatocytes, EC 1.3.3.6, 4.2.1.17, 1.1.1.35, 2.3.1.16, 1.14.13.-
   4 CoA + 2 H2O + 4 NAD+ + NADPH + 2 O2 + fluvastatin-CoA form -> 4 acetyl-CoA + 3 H+ + 2 H2O2 + 4 NADH + NADP+ + des-isoproylpropionic-acid-fluvastatin-CoA  (peroxisome)
   Genes: ACAA1 or EHHADH or HSD17B4 or CYP2C9 or ACOX1
   Evidence: PMID 9804052, 8104114 Closed in the default model.

471. PROFVSCOAitx
   des-isoproylpropionic-acid-fluvastatin-CoA [peroxisome] -> des-isoproylpropionic-acid-fluvastatin-CoA [cytosol] Closed in the default model.

472. thioesterase/ hydrolase for release of des-isoproylpropionic-acid-fluvastatin in hepatocytes
   H2O + 2 SAM + des-isoproylpropionic-acid-fluvastatin-CoA -> CoA + 2 H+ + 2 SAH + des-isoproylpropionic-acid-fluvastatin  (cytosol)
   Evidence: PMID 9804052, 8104114 Closed in the default model.

473. exit of des-isoproylpropionic-acid-fluvastatin into hepatic vein
   des-isoproylpropionic-acid-fluvastatin [cytosol] -> des-isoproylpropionic-acid-fluvastatin [extracellular]
   Evidence: PMID 8104114, 11368292 Closed in the default model.

474. FVSitr
   fluvastatin [cytosol] -> fluvastatin [endoplasmic reticulum] Closed in the default model.

475. excretion of gliclazide into bile
   ATP [cytosol] + H2O [cytosol] + Gliclazide [cytosol] -> ADP [cytosol] + H+ [cytosol] + Pi [cytosol] + Gliclazide [extracellular]
   Evidence: PMID 1794262 Closed in the default model.

476. uptake of gliclazide into enterocytes
   Gliclazide [extracellular] -> Gliclazide [cytosol]
   Evidence: PMID 18844675, 1794262 Closed in the default model.

477. GLZitr
   Gliclazide [cytosol] -> Gliclazide [endoplasmic reticulum] Closed in the default model.

478. oxidation of gliclazide to methyl-hydroxy-gliclazide in hepatocytes, EC 1.14.13.-, 1.14.14.1
   H+ + NADPH + O2 + Gliclazide -> H2O + NADP+ + Methyl-hydroxy-gliclazide  (endoplasmic reticulum)
   Genes: CYP2C18 or CYP2C9 or CYP2C19
   Evidence: PMID 18204476, 1794262, 17517049, 8825191, 3984386 Closed in the default model.

479. MHGLZitr
   Methyl-hydroxy-gliclazide [endoplasmic reticulum] -> Methyl-hydroxy-gliclazide [cytosol] Closed in the default model.

480. excretion of Methyl-hydroxy-gliclazide into bile
   ATP [cytosol] + H2O [cytosol] + Methyl-hydroxy-gliclazide [cytosol] -> ADP [cytosol] + H+ [cytosol] + Pi [cytosol] + Methyl-hydroxy-gliclazide [extracellular]
   Evidence: PMID 1794262 Closed in the default model.

481. excretion of Methyl-hydroxy-gliclazide into hepatic vein
   Methyl-hydroxy-gliclazide [cytosol] -> Methyl-hydroxy-gliclazide [extracellular]
   Evidence: PMID 8825191 Closed in the default model.

482. oxidation of losartan to active metabolite EXP3174 (M6) in hepatocytes, EC 1.14.13.-
   O2 + Losartan -> H+ + H2O + Losartan-E3174/ losartan-M6  (endoplasmic reticulum)
   Genes: CYP2C9 or CYP3A4
   Evidence: PMID 16029066, 7736913, 1352222, 8529329, 7736926, 11408373 Closed in the default model.

483. glucuronidation of losartan-M6 to losartan-M4 in hepatocytes
   UDP-glucuronate + Losartan-E3174/ losartan-M6 -> UDP + Losartan-M4 (glucuronide derivative)  (endoplasmic reticulum)
   Evidence: PMID 16029066, 1352222, 18378273 Closed in the default model.

484. LST4EXPitr
   Losartan-E3174/ losartan-M6 [endoplasmic reticulum] -> Losartan-E3174/ losartan-M6 [cytosol] Closed in the default model.

485. uptake of Losartan-E3174 into hepatocytes
   chloride [cytosol] + Losartan-E3174/ losartan-M6 [extracellular] -> chloride [extracellular] + Losartan-E3174/ losartan-M6 [cytosol]
   Evidence: PMID 12024214 Closed in the default model.

486. uptake of losartan via antiport into enterocytes
   chloride [cytosol] + Losartan [extracellular] <-> chloride [extracellular] + Losartan [cytosol]
   Evidence: PMID 12024214

487. efflux of Torasemide-M1 into hepatic vein
   chloride [extracellular] + Torasemide-M1 [cytosol] -> chloride [cytosol] + Torasemide-M1 [extracellular]
   Evidence: PMID 9474471 Closed in the default model.

488. uptake of Losartan-N2-glucuronide / Losartan-M7 into hepatocytes
   chloride [cytosol] + Losartan-N2-glucuronide / Losartan-M7 [extracellular] -> chloride [extracellular] + Losartan-N2-glucuronide / Losartan-M7 [cytosol]
   Evidence: PMID 12024214 Closed in the default model.

489. efflux of Torasemide-M3 into hepatic vein
   chloride [extracellular] + Torasemide-M3 [cytosol] -> chloride [cytosol] + Torasemide-M3 [extracellular]
   Evidence: PMID 9474471 Closed in the default model.

490. efflux of Torasemide-M5 into hepatic vein
   chloride [extracellular] + Torasemide-M5 [cytosol] -> chloride [cytosol] + Torasemide-M5 [extracellular]
   Evidence: PMID 9474471 Closed in the default model.

491. efflux of Torasemide into hepatic vein
   chloride [extracellular] + Torasemide [cytosol] -> chloride [cytosol] + Torasemide [extracellular]
   Evidence: PMID 9474471 Closed in the default model.

492. uptake of torasemide into enterocytes via antiport
   HCO3- [cytosol] + Torasemide [extracellular] -> HCO3- [extracellular] + Torasemide [cytosol] Closed in the default model.

493. TMDitr
   Torasemide [cytosol] -> Torasemide [endoplasmic reticulum] Closed in the default model.

494. tolyl methylhydroxylation of torasemide in hepatocytes, EC 1.14.13.-
   H+ + NADPH + O2 + Torasemide -> H2O + NADP+ + Torasemide-M1  (endoplasmic reticulum)
   Genes: CYP2C9
   Evidence: PMID 7891318, 9474471, 15592327, 16969365, 19442083 Closed in the default model.

495. oxidation of torasemide-M1 to M5 in hepatocytes, EC 1.14.13.-
   O2 + Torasemide-M1 -> H+ + H2O + Torasemide-M5  (endoplasmic reticulum)
   Genes: CYP2C9
   Evidence: PMID 7891318, 9474471, 15592327, 16969365, 19442083 Closed in the default model.

496. TMDM1itr
   Torasemide-M1 [endoplasmic reticulum] -> Torasemide-M1 [cytosol] Closed in the default model.

497. hydroxylation of torasemide to torasemide-M3 in hepatocytes
   H+ + NADPH + O2 + Torasemide -> H2O + NADP+ + Torasemide-M3  (endoplasmic reticulum)
   Evidence: PMID 7891318, 9474471, 15592327, 16969365, 19442083 Closed in the default model.

498. uptake of torasemide into hepatocytes via OAT1
   AKG [cytosol] + Na+ [extracellular] + Torasemide [extracellular] -> AKG [extracellular] + Na+ [cytosol] + Torasemide [cytosol]
   Genes: SLC22A6
   Evidence: PMID 15039295, 16934049, 15592327, 10919840 Closed in the default model.

499. uptake of torasemide into enterocytes via diffusion
   Torasemide [extracellular] -> Torasemide [cytosol] Closed in the default model.

500. efflux of losartan by P-gp from the enterocytes into lumen, EC 3.6.3.44
   ATP [cytosol] + H2O [cytosol] + Losartan [cytosol] -> ADP [cytosol] + H+ [cytosol] + Pi [cytosol] + Losartan [extracellular]
   Genes: ABCB1
   Evidence: PMID 20103563

501. uptake of losartan via diffusion into enterocytes
   Losartan [extracellular] -> Losartan [cytosol]
   Evidence: PMID 10725273, 18824524 Closed in the default model.

502. LSTNitr
   Losartan [cytosol] -> Losartan [endoplasmic reticulum] Closed in the default model.

503. formation of losartan-N1-glucuronide in hepatocytes, EC 2.4.1.17
   UDP-glucuronate + Losartan -> UDP + Losartan-N1-glucuronide  (endoplasmic reticulum)
   Genes: UGT1A10
   Evidence: PMID 18378273 Closed in the default model.

504. oxidation of losartan to Losartan-M1 in hepatocytes, EC 1.14.13.-
   H+ + NADPH + O2 + Losartan -> H2O + NADP+ + Losartan-M1  (endoplasmic reticulum)
   Genes: CYP2C9 or CYP3A4
   Evidence: PMID 16029066, 1352222, 18378273 Closed in the default model.

505. oxidation of losartan to Losartan-M2 in hepatocytes, EC 1.14.13.-
   H+ + NADPH + O2 + Losartan -> H2O + NADP+ + Losartan-M2  (endoplasmic reticulum)
   Genes: CYP2C9 or CYP3A4
   Evidence: PMID 16029066, 1352222, 18378273 Closed in the default model.

506. oxidation of losartan to Losartan-M5 in hepatocytes, EC 1.14.13.-
   H+ + NADPH + O2 + Losartan -> H2O + NADP+ + Losartan-M5  (endoplasmic reticulum)
   Genes: CYP2C9 or CYP3A4
   Evidence: PMID 16029066, 1352222, 18378273 Closed in the default model.

507. glucuronidation of losartan to losartan-M7/Losartan-N2-glucuronide in hepatocytes, EC 2.4.1.17
   UDP-glucuronate + Losartan -> UDP + Losartan-N2-glucuronide / Losartan-M7  (endoplasmic reticulum)
   Genes: UGT2B7 or UGT2B17 or UGT1A9 or UGT1A1 or UGT1A8 or UGT1A10 or UGT1A3 or UGT1A7 or UGT1A4
   Evidence: PMID 16029066, 1352222, 18378273 Closed in the default model.

508. LSTNM7itr
   Losartan-N2-glucuronide / Losartan-M7 [endoplasmic reticulum] -> Losartan-N2-glucuronide / Losartan-M7 [cytosol] Closed in the default model.

509. reconversion of open acid form to lactone form of lovastatin
   ATP + lovastatin-hydroxyacid form -> AMP + PPi + lovastatin lactone form  (cytosol)
   Evidence: PMID 11560866, 7905377, 11950779 Closed in the default model.

510. conversion of pro-durg lovastatin to active hydroxyacid form in hepatocytes, EC 3.1.1.2
   H2O + lovastatin lactone form -> H+ + lovastatin-hydroxyacid form  (cytosol)
   Genes: PON3
   Evidence: PMID 9929499, 15772423, 1929403

511. efflux of lovastatin acid by P-gp from the enterocytes into lumen, EC 3.6.3.44
   ATP [cytosol] + H2O [cytosol] + lovastatin-hydroxyacid form [cytosol] -> ADP [cytosol] + H+ [cytosol] + Pi [cytosol] + lovastatin-hydroxyacid form [extracellular]
   Genes: ABCB1
   Evidence: PMID 20103563

512. LVSTACIDitr
   lovastatin-hydroxyacid form [cytosol] -> lovastatin-hydroxyacid form [endoplasmic reticulum] Closed in the default model.

513. hydroxylation of lovastatin-hydroxyacid form to 6-beta-hydroxy-lovastatin-acid form, EC 1.14.13.-, 1.14.14.1
   H+ + NADPH + O2 + lovastatin-hydroxyacid form -> H2O + NADP+ + 6'-beta-hydroxy-lovastatin-acid form  (endoplasmic reticulum)
   Genes: CYP3A5 or CYP2C8 or CYP3A4
   Evidence: PMID 15998357 Closed in the default model.

514. 6HLVSTACIDitr
   6'-beta-hydroxy-lovastatin-acid form [endoplasmic reticulum] -> 6'-beta-hydroxy-lovastatin-acid form [cytosol] Closed in the default model.

515. hydroxylation of lovastatin-hydroxyacid form to 6-beta-hydroxy-lovastatin-acid form, EC 1.14.13.-, 1.14.14.1
   H+ + NADPH + O2 + lovastatin-hydroxyacid form -> 2 H2O + NADP+ + 6'-exomethylene-lovastatin-acid form  (endoplasmic reticulum)
   Genes: CYP3A5 or CYP2C8 or CYP3A4
   Evidence: PMID 15998357 Closed in the default model.

516. 6MELVACIDitr
   6'-exomethylene-lovastatin-acid form [endoplasmic reticulum] -> 6'-exomethylene-lovastatin-acid form [cytosol] Closed in the default model.

517. efflux of lovastatin lactone by P-gp from the enterocytes into lumen, EC 3.6.3.44
   ATP [cytosol] + H2O [cytosol] + lovastatin lactone form [cytosol] -> ADP [cytosol] + H+ [cytosol] + Pi [cytosol] + lovastatin lactone form [extracellular]
   Genes: ABCB1
   Evidence: PMID 20103563

518. uptake of lovastatin by enterocytes
   lovastatin lactone form [extracellular] <-> lovastatin lactone form [cytosol]
   Evidence: PMID 16714062

519. LVSTitr
   lovastatin lactone form [cytosol] -> lovastatin lactone form [endoplasmic reticulum] Closed in the default model.

520. oxidation of lovastatin to 3-hydroxy-lovastatin in hepatocytes, EC 1.14.13.-, 1.14.14.1
   H+ + NADPH + O2 + lovastatin lactone form -> H2O + NADP+ + 3''-hydroxy-lovastatin lactone form  (endoplasmic reticulum)
   Genes: CYP3A5 or CYP2C8 or CYP3A4
   Evidence: PMID 1929403, 15998357, 11029845 Closed in the default model.

521. 3HLVSTitr
   3''-hydroxy-lovastatin lactone form [endoplasmic reticulum] -> 3''-hydroxy-lovastatin lactone form [cytosol] Closed in the default model.

522. oxidation of lovastatin to 6-beta-hydroxy-lovastatin in hepatocytes, EC 1.14.13.-, 1.14.14.1
   H+ + NADPH + O2 + lovastatin lactone form -> H2O + NADP+ + 6'-beta-hydroxy-lovastatin lactone form  (endoplasmic reticulum)
   Genes: CYP3A5 or CYP2C8 or CYP3A4
   Evidence: PMID 1929403, 15998357, 11029845 Closed in the default model.

523. 6HLVSTitr
   6'-beta-hydroxy-lovastatin lactone form [endoplasmic reticulum] -> 6'-beta-hydroxy-lovastatin lactone form [cytosol] Closed in the default model.

524. oxidation of lovastatin to 6-exomethylene-lovastatin in hepatocytes, EC 1.14.13.-, 1.14.14.1
   H+ + NADPH + O2 + lovastatin lactone form -> 2 H2O + NADP+ + 6'-exomethylene-lovastatin lactone form  (endoplasmic reticulum)
   Genes: CYP3A5 or CYP2C8 or CYP3A4
   Evidence: PMID 1929403, 15998357, 11029845 Closed in the default model.

525. 6MELVSTitr
   6'-exomethylene-lovastatin lactone form [endoplasmic reticulum] -> 6'-exomethylene-lovastatin lactone form [cytosol] Closed in the default model.

526. efflux of midazolam-glucuronide into hepatic vein
   Midazolam-glucuronide [cytosol] -> Midazolam-glucuronide [extracellular]
   Evidence: PMID 18256203, 7199324 Closed in the default model.

527. uptake of midazolam by enterocytes
   Midazolam [extracellular] <-> Midazolam [cytosol]
   Evidence: PMID 17498391

528. efflux of midazolam by P-gp from the enterocytes into lumen, EC 3.6.3.44
   ATP [cytosol] + H2O [cytosol] + Midazolam [cytosol] -> ADP [cytosol] + H+ [cytosol] + Pi [cytosol] + Midazolam [extracellular]
   Genes: ABCB1
   Evidence: PMID 12751631

529. MDZitr
   Midazolam [cytosol] <-> Midazolam [endoplasmic reticulum]

530. MDZGLChr
   UDP-glucuronate + Midazolam -> UDP + Midazolam-glucuronide  (endoplasmic reticulum) Closed in the default model.

531. MDZGLCitr
   Midazolam-glucuronide [endoplasmic reticulum] -> Midazolam-glucuronide [cytosol] Closed in the default model.

532. efflux of pitavastatin by BCRP from the enterocytes into lumen
   ATP [cytosol] + H2O [cytosol] + pitavastatin [cytosol] -> ADP [cytosol] + H+ [cytosol] + Pi [cytosol] + pitavastatin [extracellular]
   Genes: ABCG2 Closed in the default model.

533. uptake of pitavastatin by enterocytes
   HCO3- [cytosol] + pitavastatin [extracellular] -> HCO3- [extracellular] + pitavastatin [cytosol]
   Genes: SLCO1A2 or SLCO2B1 Closed in the default model.

534. efflux of pitavastatin from enterocytes into portal blood
   pitavastatin [cytosol] -> pitavastatin [extracellular]
   Evidence: PMID 17721009, 17657716, 17086094 Closed in the default model.

535. PTVSTitr
   pitavastatin [cytosol] -> pitavastatin [endoplasmic reticulum] Closed in the default model.

536. glucuronidation of pitavastatin in hepatocytes, EC 2.4.1.17
   2 UDP-glucuronate + pitavastatin -> 2 UDP + pitavastatin-glucuronide  (endoplasmic reticulum)
   Genes: UGT1A6 or UGT2B7 or UGT1A1 or UGT1A3 or UGT1A4
   Evidence: PMID 12519692, 15801541, 11950779 Closed in the default model.

537. spontaneous conversion of glucuronide to lactone form of pitavastatin in hepatocytes
   pitavastatin-glucuronide -> 2 glucuronate + pitavastatin-lactone  (endoplasmic reticulum)
   Evidence: PMID 12519692, 15801541, 11950779 Closed in the default model.

538. hydrolysis of latone to free acid form of pitavastatin in hepatocytes, EC 3.1.1.2
   2 H2O + pitavastatin-lactone -> 2 H+ + pitavastatin  (endoplasmic reticulum)
   Genes: PON3
   Evidence: PMID 12519692, 15801541, 11950779 Closed in the default model.

539. oxidation of pitavastatin to pitavastatin-M13 in hepatocytes, EC 1.14.13.-, 1.14.14.1
   H+ + NADPH + 2 O2 + pitavastatin -> H2O2 + NADP+ + pitavastatin-M13  (endoplasmic reticulum)
   Genes: CYP2C9 or CYP2C8
   Evidence: PMID 12519692, 10077432 Closed in the default model.

540. PTVSTM13itr
   pitavastatin-M13 [endoplasmic reticulum] -> pitavastatin-M13 [cytosol] Closed in the default model.

541. PTVSTM13te
   pitavastatin-M13 [cytosol] -> pitavastatin-M13 [extracellular] Closed in the default model.

542. oxidation of pitavastatin to pitavastatin-M3 in hepatocytes, EC 1.14.13.-
   O2 + pitavastatin -> 2 H2O + pitavastatin-M3  (endoplasmic reticulum)
   Genes: CYP3A4
   Evidence: PMID 12519692, 10077432 Closed in the default model.

543. PTVSTLACitr
   pitavastatin-lactone [endoplasmic reticulum] -> pitavastatin-lactone [cytosol] Closed in the default model.

544. exit of pravastatin-lactone into hepatic vein
   pitavastatin-lactone [cytosol] -> pitavastatin-lactone [extracellular]
   Evidence: PMID 12519692, 22356292 Closed in the default model.

545. pravastatin efflux into lumen for excretion into feces
   ATP [cytosol] + H2O [cytosol] + pravastatin [cytosol] -> ADP [cytosol] + H+ [cytosol] + Pi [cytosol] + pravastatin [extracellular]
   Genes: ABCC2 or ABCG2
   Evidence: PMID 17177112 Closed in the default model.

546. uptake of pravastatin by enterocytes via proton coupled mechanism
   H+ [extracellular] + pravastatin [extracellular] -> H+ [cytosol] + pravastatin [cytosol]
   Evidence: PMID 11192473, 1680649, 11192473 Closed in the default model.

547. pravastatin exit into portal blood
   pravastatin [cytosol] <-> pravastatin [extracellular]
   Evidence: PMID 11192473

548. uptake of pravastatin by enterocytes
   HCO3- [cytosol] + pravastatin [extracellular] -> HCO3- [extracellular] + pravastatin [cytosol]
   Genes: SLCO2B1
   Evidence: PMID 12724351 Closed in the default model.

549. PVSitr
   pravastatin [cytosol] <-> pravastatin [endoplasmic reticulum]

550. glucuronidation of pravastatin in hepatocytes
   UDP-glucuronate + pravastatin -> H+ + UDP + pravastatin glucuronide  (endoplasmic reticulum)
   Evidence: PMID 1680649, 11950779 Closed in the default model.

551. PVSGLUCitr
   pravastatin glucuronide [endoplasmic reticulum] -> pravastatin glucuronide [cytosol] Closed in the default model.

552. efflux of pravastatin glucuronide into bile
   ATP [cytosol] + H2O [cytosol] + pravastatin glucuronide [cytosol] -> ADP [cytosol] + H+ [cytosol] + Pi [cytosol] + pravastatin glucuronide [extracellular]
   Genes: ABCC2 or ABCB11 or ABCG2
   Evidence: PMID 16714062, 17177112 Closed in the default model.

553. exit of pravastatin glucuronide into hepatic vein
   pravastatin glucuronide [cytosol] -> pravastatin glucuronide [extracellular]
   Evidence: PMID 1680649, 11192473, 9804052, 16714062, 18563955 Closed in the default model.

554. formation of triol metabolite of pravastatin in hepatocytes, EC 1.14.13.-
   2 H+ + 2 NADPH + 2 O2 + pravastatin -> H2O2 + 2 NADP+ + triol metabolite of pravastatin  (endoplasmic reticulum)
   Genes: CYP3A4
   Evidence: PMID 9929499, 1680649, 9804052, 11192474 Closed in the default model.

555. TRIPVSitr
   triol metabolite of pravastatin [endoplasmic reticulum] -> triol metabolite of pravastatin [cytosol] Closed in the default model.

556. efflux of triol metabolite of pravastatin into bile
   ATP [cytosol] + H2O [cytosol] + triol metabolite of pravastatin [cytosol] -> ADP [cytosol] + H+ [cytosol] + Pi [cytosol] + triol metabolite of pravastatin [extracellular]
   Genes: ABCC2 or ABCB11 or ABCG2
   Evidence: PMID 16714062, 17177112 Closed in the default model.

557. exit of triol metabolite of pravastatin into hepatic vein
   triol metabolite of pravastatin [cytosol] -> triol metabolite of pravastatin [extracellular]
   Evidence: PMID 1680649, 11192473, 9804052, 16714062, 18563955 Closed in the default model.

558. efflux of simvastatin dihydroxy acid form into bile
   ATP [cytosol] + H2O [cytosol] + simvastatin dihydroxy acid form [cytosol] -> ADP [cytosol] + H+ [cytosol] + Pi [cytosol] + simvastatin dihydroxy acid form [extracellular]
   Genes: ABCB1

559. efflux of simvastatin dihydroxy acid form into hepatic vein
   simvastatin dihydroxy acid form [cytosol] <-> simvastatin dihydroxy acid form [extracellular]
   Evidence: PMID 1971563

560. beta-glucuronidation of simvastatin-acyl-glucuronide to simvastatin dihydroxy acid form, EC 3.2.1.31
   H2O + simvastatin-acyl-glucuronide -> glucuronate + H+ + simvastatin dihydroxy acid form  (endoplasmic reticulum)
   Genes: GUSB
   Evidence: PMID 11950779

561. glucuronidation of the open acid form of simvastatin, EC 2.4.1.17
   UDP-glucuronate + simvastatin dihydroxy acid form -> UDP + simvastatin-acyl-glucuronide  (endoplasmic reticulum)
   Genes: UGT1A1 or UGT1A3
   Evidence: PMID 11950779

562. spontaneous conversion of glucuronide to lactone form of simvastatin
   simvastatin-acyl-glucuronide -> glucuronate + simvastatin lactone form  (endoplasmic reticulum)
   Evidence: PMID 11950779 Closed in the default model.

563. efflux of simvastatin by P-gp from the enterocytes into lumen, EC 3.6.3.44
   ATP [cytosol] + H2O [cytosol] + simvastatin lactone form [cytosol] -> ADP [cytosol] + H+ [cytosol] + Pi [cytosol] + simvastatin lactone form [extracellular]
   Genes: ABCB1
   Evidence: PMID 15616150

564. uptake of simvastatin by enterocytes
   simvastatin lactone form [extracellular] <-> simvastatin lactone form [cytosol]
   Evidence: PMID 16714062

565. conversion of simvastatin pro-drug to active form, EC 3.1.1.2
   H2O + simvastatin lactone form -> H+ + simvastatin dihydroxy acid form  (cytosol)
   Genes: PON3
   Evidence: PMID 1976071, 9321523, 1971563, 11950779 Closed in the default model.

566. conversion of open acid form to lactone form of simvastatin
   ATP + simvastatin dihydroxy acid form -> AMP + PPi + simvastatin lactone form  (cytosol)
   Evidence: PMID 11950779 Closed in the default model.

567. SMVitr
   simvastatin lactone form [cytosol] -> simvastatin lactone form [endoplasmic reticulum] Closed in the default model.

568. SMVACIDitr
   simvastatin dihydroxy acid form [cytosol] -> simvastatin dihydroxy acid form [endoplasmic reticulum] Closed in the default model.

569. uptake of simvastatin by hepatocytes
   HCO3- [cytosol] + simvastatin lactone form [extracellular] -> HCO3- [extracellular] + simvastatin lactone form [cytosol]
   Genes: SLCO1B1
   Evidence: PMID 21245207, 19785645, 21942630 Closed in the default model.

570. uptake of tacrolimus by enterocytes
   Tacrolimus [extracellular] <-> Tacrolimus [cytosol]
   Evidence: PMID 12676880

571. efflux of tacrolimus into intestinal lumen by P-gp
   ATP [cytosol] + H2O [cytosol] + Tacrolimus [cytosol] -> ADP [cytosol] + H+ [cytosol] + Pi [cytosol] + Tacrolimus [extracellular]
   Genes: ABCB1

572. TACRitr
   Tacrolimus [cytosol] <-> Tacrolimus [endoplasmic reticulum]